Path2Models BMID000000141583: Fatty acid biosynthesis
Organism: Helicobacter felis (strain ATCC 49179 / NCTC 12436 / CS1)
28 reactions and 12 genes.
The model assigns no subsystems; reactions are grouped by the KEGG pathway of their KEGG reaction, so a group may be only a fragment of its pathway. Arrows are two-way because the pipeline did not curate directions.

reaction | equation | compartment | EC | gene rule | PMID
MNXR148_i: R07764 | H2O + (2E)-Octadecenoyl-[acp] <-> 3-Hydroxyoctadecanoyl-[acp] | intracellular | 4.2.1.134 | fabZ [HFELIS_06990] | -
MNXR192_i: R07763 | H(+) + 3-Oxostearoyl-[acp] + NADPH <-> 3-Hydroxyoctadecanoyl-[acp] + NADP(+) | intracellular | 1.1.1.100 | HFELIS_RS08110 [HFELIS_00110] or fabG [HFELIS_04020] | -
MNXR190_i: (3R)-3-Hydroxypalmitoyl-[acyl-carrier-protein]:NADP+ oxidoreductase | H(+) + 3-oxopalmitoyl-[acyl-carrier protein] + NADPH <-> (3R)-3-Hydroxypalmitoyl-[acyl-carrier protein] + NADP(+) | intracellular | 1.1.1.100, 2.3.1.85, 2.3.1.86 | HFELIS_RS08110 [HFELIS_00110] or fabG [HFELIS_04020] | -
MNXR146_i: (3R)-3-Hydroxypalmitoyl-[acyl-carrier-protein] hydro-lyase | H2O + trans-Hexadec-2-enoyl-[acp] <-> (3R)-3-Hydroxypalmitoyl-[acyl-carrier protein] | intracellular | 2.3.1.85, 2.3.1.86, 4.2.1.59, 4.2.1.61 | fabZ [HFELIS_06990] | -
MNXR188_i: (3R)-3-Hydroxytetradecanoyl-[acyl-carrier-protein]:NADP+ oxidoreductase | H(+) + 3-Oxotetradecanoyl-[acp] + NADPH <-> (3R)-3-Hydroxytetradecanoyl-[acyl-carrier protein] + NADP(+) | intracellular | 1.1.1.100, 2.3.1.85, 2.3.1.86 | HFELIS_RS08110 [HFELIS_00110] or fabG [HFELIS_04020] | -
MNXR144_i: (3R)-3-Hydroxypalmitoyl-[acyl-carrier-protein] hydro-lyase | H2O + trans-Tetradec-2-enoyl-[acp] <-> (3R)-3-Hydroxytetradecanoyl-[acyl-carrier protein] | intracellular | 2.3.1.85, 2.3.1.86, 4.2.1.59, 4.2.1.61 | fabZ [HFELIS_06990] | -
MNXR186_i: (3R)-3-Hydroxydodecanoyl-[acyl-carrier-protein]:NADP+ oxidoreductase | H(+) + 3-Oxododecanoyl-[acp] + NADPH <-> (R)-3-Hydroxydodecanoyl-[acp] + NADP(+) | intracellular | 1.1.1.100, 2.3.1.85, 2.3.1.86 | HFELIS_RS08110 [HFELIS_00110] or fabG [HFELIS_04020] | -
MNXR142_i: (3R)-3-Hydroxybutanoyl-[acyl-carrier-protein] hydro-lyase | H2O + trans-Dodec-2-enoyl-[acp] <-> (R)-3-Hydroxydodecanoyl-[acp] | intracellular | 2.3.1.85, 2.3.1.86, 4.2.1.58, 4.2.1.59, 4.2.1.60, 4.2.1.61 | fabZ [HFELIS_06990] | -
MNXR185_i: (3R)-3-Hydroxydecanoyl-[acyl-carrier-protein]:NADP+ oxidoreductase | H(+) + 3-Oxodecanoyl-[acp] + NADPH <-> (3R)-3-Hydroxydecanoyl-[acyl-carrier protein] + NADP(+) | intracellular | 1.1.1.100, 2.3.1.85, 2.3.1.86 | HFELIS_RS08110 [HFELIS_00110] or fabG [HFELIS_04020] | -
MNXR141_i: (3R)-3-Hydroxybutanoyl-[acyl-carrier-protein] hydro-lyase | H2O + trans-Dec-2-enoyl-[acp] <-> (3R)-3-Hydroxydecanoyl-[acyl-carrier protein] | intracellular | 2.3.1.85, 2.3.1.86, 4.2.1.58, 4.2.1.59, 4.2.1.60, 4.2.1.61 | fabZ [HFELIS_06990] | -
MNXR196_i: (3R)-3-Hydroxyoctanoyl-[acyl-carrier-protein]:NADP+ oxidoreductase | H(+) + 3-Oxooctanoyl-[acp] + NADPH <-> (3R)-3-Hydroxyoctanoyl-[acyl-carrier protein] + NADP(+) | intracellular | 1.1.1.100, 2.3.1.85, 2.3.1.86 | HFELIS_RS08110 [HFELIS_00110] or fabG [HFELIS_04020] | -
MNXR152_i: (3R)-3-Hydroxybutanoyl-[acyl-carrier-protein] hydro-lyase | H2O + trans-Oct-2-enoyl-[acp] <-> (3R)-3-Hydroxyoctanoyl-[acyl-carrier protein] | intracellular | 2.3.1.85, 2.3.1.86, 4.2.1.58, 4.2.1.59, 4.2.1.61 | fabZ [HFELIS_06990] | -
MNXR195_i: (3R)-3-Hydroxyhexanoyl-[acyl-carrier-protein]:NADP+ oxidoreductase | H(+) + 3-Oxohexanoyl-[acp] + NADPH <-> (R)-3-Hydroxyhexanoyl-[acp] + NADP(+) | intracellular | 1.1.1.100, 2.3.1.85, 2.3.1.86 | HFELIS_RS08110 [HFELIS_00110] or fabG [HFELIS_04020] | -
MNXR151_i: (3R)-3-Hydroxybutanoyl-[acyl-carrier-protein] hydro-lyase | H2O + trans-Hex-2-enoyl-[acp] <-> (R)-3-Hydroxyhexanoyl-[acp] | intracellular | 2.3.1.85, 2.3.1.86, 4.2.1.58, 4.2.1.59 | fabZ [HFELIS_06990] | -
MNXR15709_i: (3R)-3-Hydroxybutanoyl-[acyl-carrier protein]:NADP+ oxidoreductase | H(+) + acetoacetyl-[acyl-carrier protein] + NADPH <-> NADP(+) + (3R)-3-Hydroxybutanoyl-[acyl-carrier protein] | intracellular | 1.1.1.100, 2.3.1.85, 2.3.1.86 | HFELIS_RS08110 [HFELIS_00110] or fabG [HFELIS_04020] | -
MNXR7646_i: (3R)-3-Hydroxybutanoyl-[acyl-carrier-protein] hydro-lyase | H2O + But-2-enoyl-[acyl-carrier protein] <-> (3R)-3-Hydroxybutanoyl-[acyl-carrier protein] | intracellular | 4.2.1.58, 4.2.1.59 | fabZ [HFELIS_06990] | -
MNXR35617_i: acetyl-CoA:[acyl-carrier-protein] S-acetyltransferase | CoA + acetyl-[acyl-carrier protein] <-> acetyl-CoA(4-) + holo-[acyl-carrier protein] | intracellular | 2.3.1.179, 2.3.1.180, 2.3.1.38, 2.3.1.41, 2.3.1.85, 2.3.1.86 | HFELIS_RS01530 [HFELIS_03240] | -
MNXR36453_i: R07762 | CO(2) + 3-Oxostearoyl-[acp] + holo-[acyl-carrier protein] <-> carboxyacetyl-[acyl-carrier protein] + palmitoyl-[acyl-carrier protein] | intracellular | 2.3.1.179, 2.3.1.199, 2.3.1.41 | HFELIS_RS01960 [HFELIS_04040] | -
MNXR36022_i: Acyl-[acyl-carrier-protein]:malonyl-[acyl-carrier-protein] C-acyltransferase (decarboxylating) | acetyl-[acyl-carrier protein] + carboxyacetyl-[acyl-carrier protein] <-> acetoacetyl-[acyl-carrier protein] + CO(2) + holo-[acyl-carrier protein] | intracellular | 2.3.1.179, 2.3.1.180, 2.3.1.41, 2.3.1.85, 2.3.1.86 | HFELIS_RS01530 [HFELIS_03240] or HFELIS_RS01960 [HFELIS_04040] | -
MNXR36129_i: Tetradecanoyl-[acyl-carrier protein]:malonyl-[acyl-carrier-protein] C-acyltransferase (decarboxylating) | CO(2) + 3-oxopalmitoyl-[acyl-carrier protein] + holo-[acyl-carrier protein] <-> carboxyacetyl-[acyl-carrier protein] + myristoyl-[acyl-carrier protein] | intracellular | 2.3.1.179, 2.3.1.180, 2.3.1.41, 2.3.1.85, 2.3.1.86 | HFELIS_RS01960 [HFELIS_04040] | -
MNXR54913_i: dodecanoyl-[acyl-carrier-protein]:malonyl-[acyl-carrier-protein] C-acyltransferase (decarboxylating) | CO(2) + 3-Oxotetradecanoyl-[acp] + holo-[acyl-carrier protein] <-> carboxyacetyl-[acyl-carrier protein] + a dodecanoyl-[acp] | intracellular | 2.3.1.179, 2.3.1.180, 2.3.1.41, 2.3.1.85, 2.3.1.86 | HFELIS_RS01960 [HFELIS_04040] | -
MNXR36855_i: Dodecanoyl-[acyl-carrier-protein] hydrolase | H2O + a dodecanoyl-[acp] <-> H(+) + laurate + holo-[acyl-carrier protein] | intracellular | 3.1.2.14, 3.1.2.21 | - | -
MNXR36128_i: Decanoyl-[acyl-carrier protein]:malonyl-[acyl-carrier-protein] C-acyltransferase (decarboxylating) | CO(2) + 3-Oxododecanoyl-[acp] + holo-[acyl-carrier protein] <-> decanoyl-[acyl-carrier protein] + carboxyacetyl-[acyl-carrier protein] | intracellular | 2.3.1.179, 2.3.1.180, 2.3.1.41, 2.3.1.85, 2.3.1.86 | HFELIS_RS01960 [HFELIS_04040] | -
MNXR36127_i: Octanoyl-[acyl-carrier protein]:malonyl-[acyl-carrier-protein] C-acyltransferase (decarboxylating) | CO(2) + 3-Oxodecanoyl-[acp] + holo-[acyl-carrier protein] <-> carboxyacetyl-[acyl-carrier protein] + octanoyl-[acyl-carrier protein] | intracellular | 2.3.1.179, 2.3.1.180, 2.3.1.41, 2.3.1.85, 2.3.1.86 | HFELIS_RS01960 [HFELIS_04040] | -
MNXR36126_i: hexanoyl-[acyl-carrier protein]:malonyl-[acyl-carrier-protein] C-acyltransferase (decarboxylating) | CO(2) + 3-Oxooctanoyl-[acp] + holo-[acyl-carrier protein] <-> carboxyacetyl-[acyl-carrier protein] + Hexanoyl-[acp] | intracellular | 2.3.1.179, 2.3.1.180, 2.3.1.41, 2.3.1.85, 2.3.1.86 | HFELIS_RS01960 [HFELIS_04040] | -
MNXR36125_i: butyryl-[acyl-carrier protein]:malonyl-[acyl-carrier-protein] C-acyltransferase (decarboxylating) | CO(2) + 3-Oxohexanoyl-[acp] + holo-[acyl-carrier protein] <-> carboxyacetyl-[acyl-carrier protein] + Butyryl-[acp] | intracellular | 2.3.1.179, 2.3.1.180, 2.3.1.41, 2.3.1.85, 2.3.1.86 | HFELIS_RS01960 [HFELIS_04040] | -
MNXR35619_i: Malonyl-CoA:[acyl-carrier-protein] S-malonyltransferase | CoA + carboxyacetyl-[acyl-carrier protein] <-> malonyl-CoA(5-) + holo-[acyl-carrier protein] | intracellular | 2.3.1.0, 2.3.1.39, 2.3.1.85, 2.3.1.86 | HFELIS_RS07185 [HFELIS_14400] | -
MNXR358_i: Acetyl-CoA:carbon-dioxide ligase (ADP-forming) | H(+) + malonyl-CoA(5-) + ADP + phosphate <-> acetyl-CoA(4-) + ATP + bicarbonate | intracellular | 6.4.1.2 | accD [HFELIS_03380] or accA [HFELIS_04050] or accB [HFELIS_06710] or HFELIS_RS03330 [HFELIS_06720] or HFELIS_RS05755 [HFELIS_11540] or HFELIS_RS05760 [HFELIS_11550] | -

Genes: fabZ, HFELIS_RS01960, HFELIS_RS08110, fabG, HFELIS_RS01530, HFELIS_RS07185, accD, accA, accB, HFELIS_RS03330, HFELIS_RS05755, HFELIS_RS05760